GCA_025147325.1 (dienerlab/2026_strain_course): aromatic biogenic amine degradation (bacteria)
Organism: an organism or community that the file does not name
43 reactions and 1 gene.

1. 2,5-dioxopentanoate:NADP+ 5-oxidoreductase (rxn00196_c0), EC 1.2.1.3
   H2O + NADP + 2,5-Dioxopentanoate <=> 2 H+ + NADPH + 2-Oxoglutarate  (cytosol)

2. Acetaldehyde:NAD+ oxidoreductase (rxn00506_c0), EC 1.2.1.3
   H2O + NAD + Acetaldehyde => 2 H+ + NADH + Acetate  (cytosol)

3. 3-aminopropanal:NAD+ oxidoreductase (rxn00653_c0), EC 1.2.1.3
   2 H+ + NADH + beta-Alanine <=> H2O + NAD + 3-Aminopropanal  (cytosol)

4. D-Glyceraldehyde:NAD+ oxidoreductase (rxn01286_c0), EC 1.2.1.3
   H2O + NAD + D-Glyceraldehyde => 2 H+ + NADH + Glycerate  (cytosol)

5. 4-Aminobutyraldehyde:NAD+ oxidoreductase (rxn01459_c0), EC 1.2.1.3
   H2O + NADP + 4-Aminobutanal => 2 H+ + NADPH + GABA  (cytosol)

6. Tryptamine:oxygen oxidoreductase(deaminating)(flavin-containing) (rxn01564_c0), EC 1.4.3.4
   H2O + O2 + Tryptamine => NH3 + H2O2 + Indoleacetaldehyde  (cytosol)
   Genes: CP102262_1_789

7. Indole-3-acetaldehyde:NAD+ oxidoreductase (rxn01937_c0), EC 1.2.1.3
   H2O + NAD + Indoleacetaldehyde <=> 2 H+ + NADH + Indoleacetate  (cytosol)

8. Tyramine:oxygen oxidoreductase(deaminating)(flavin-containing) (rxn01715_c0), EC 1.4.3.4
   H2O + O2 + Tyramine => NH3 + H2O2 + 4-Hydroxyphenylacetaldehyde  (cytosol)
   Genes: CP102262_1_789

9. Aminoacetone:oxygen oxidoreductase(deaminating)(flavin-containing) (rxn01833_c0), EC 1.4.3.4
   H2O + O2 + Aminoacetone => NH3 + H2O2 + 2-Oxopropanal  (cytosol)
   Genes: CP102262_1_789

10. ALDEHYDE DEHYDROGENASE (rxn38862_c0), EC 1.2.1.3
   H2O + NAD + 2-Oxopropanal => Pyruvate + 2 H+ + NADH  (cytosol)

11. 4-[(1R)-2-Amino-1-hydroxyethyl]-1,2-benzenediol:oxygen oxidoreductase(deaminating)(flavin-containing) (rxn01836_c0), EC 1.4.3.4
   H2O + O2 + Arterenol => NH3 + H2O2 + 3,4-Dihydroxymandelaldehyde  (cytosol)
   Genes: CP102262_1_789

12. 3,4-Dihydroxymandelaldehyde:NAD+ oxidoreductase (rxn03335_c0), EC 1.2.1.3
   H2O + NAD + 3,4-Dihydroxymandelaldehyde <=> 2 H+ + NADH + Dihydroxymandelic acid  (cytosol)

13. 4-aminobutanal:NAD+ 1-oxidoreductase (rxn01851_c0), EC 1.2.1.3
   H2O + NAD + 4-Aminobutanal => 2 H+ + NADH + GABA  (cytosol)

14. Phenethylamine:oxygen oxidoreductase (deaminating) (rxn01903_c0), EC 1.4.3.4
   H2O + O2 + Phenethylamine => NH3 + H2O2 + alpha-Tolualdehyde  (cytosol)
   Genes: CP102262_1_789

15. 5-Hydroxytryptamine:oxygen oxidoreductase(deaminating)(flavin-containing) (rxn02081_c0), EC 1.4.3.4
   H2O + O2 + Serotonin => NH3 + H2O2 + 5-Hydroxyindoleacetaldehyde  (cytosol)
   Genes: CP102262_1_789

16. 5-Hydroxyindoleacetaldehyde:NAD+ oxidoreductase (rxn03354_c0), EC 1.2.1.3
   H2O + NAD + 5-Hydroxyindoleacetaldehyde <=> 2 H+ + NADH + 5-Hydroxyindoleacetate  (cytosol)

17. 4-[(1R)-1-Hydroxy-2-(methylamino)ethyl]-1,2-benzenediol:oxygen oxidoreductase(deaminating)(flavin-containing) (rxn02087_c0), EC 1.4.3.4
   H2O + O2 + L-Adrenaline => H2O2 + 3,4-Dihydroxymandelaldehyde + Methanamine  (cytosol)
   Genes: CP102262_1_789

18. 2-Propyn-1-al:NAD+ oxidoreductase (rxn02106_c0), EC 1.2.1.3
   H2O + NAD + 2-Propyn-1-al <=> 2 H+ + NADH + Propynoate  (cytosol)

19. D-Glucuronolactone:NAD+ oxidoreductase (rxn02122_c0), EC 1.2.1.3
   2 H2O + NAD + Glucurone => 3 H+ + NADH + D-Glucarate  (cytosol)

20. 4-Trimethylammoniobutanal:NAD+ 1-oxidoreductase (rxn02350_c0), EC 1.2.1.3
   H2O + NAD + 4-Trimethylammoniobutanal <=> 2 H+ + NADH + gamma-butyrobetaine  (cytosol)

21. (S)-Methylmalonate semialdehyde:NAD+ oxidoreductase (rxn02729_c0), EC 1.2.1.3
   H2O + NAD + 3-Oxo-2-methylpropanoate <=> 2 H+ + NADH + Methylmalonate  (cytosol)

22. N-Acetylputrescine:oxygen oxidoreductase(deaminating)(flavin-containing) (rxn02826_c0), EC 1.4.3.4
   H2O + O2 + N-Acetylputrescine => NH3 + H2O2 + N4-Acetylaminobutanal  (cytosol)
   Genes: CP102262_1_789

23. N4-Acetylaminobutanal:NAD+ oxidoreductase (rxn03423_c0), EC 1.2.1.3
   H2O + NAD + N4-Acetylaminobutanal <=> 2 H+ + NADH + 4-Acetamidobutanoate  (cytosol)

24. Imidazole acetaldehyde:NAD+ oxidoreductase (rxn02853_c0), EC 1.2.1.3
   H2O + NAD + Imidazole acetaldehyde <=> 2 H+ + NADH + 4-Imidazoleacetate  (cytosol)

25. 4-(2-Aminoethyl)-1,2-benzenediol:oxygen oxidoreductase(deaminating)(flavin-containing) (rxn02993_c0), EC 1.4.3.4
   H2O + O2 + Dopamine => NH3 + H2O2 + Protocatechuatealdehyde  (cytosol)
   Genes: CP102262_1_789

26. 3,4-Dihydroxyphenylacetaldehyde:NAD+ oxidoreductase (rxn02364_c0), EC 1.2.1.3
   H2O + NAD + Protocatechuatealdehyde <=> 2 H+ + NADH + Homoprotocatechuate  (cytosol)

27. 3alpha,7alpha-Dihydroxy-5beta-cholestan-26-al:NAD+ oxidoreductase (rxn03106_c0), EC 1.2.1.3
   H2O + NAD + 3alpha,7alpha-Dihydroxy-5beta-cholestan-26-al <=> 2 H+ + NADH + 3alpha,7alpha-Dihydroxy-5beta-cholestanate  (cytosol)

28. N-Methylhistamine:oxygen oxidoreductase (deaminating) (copper-containing) (rxn03195_c0), EC 1.4.3.4
   H2O + O2 + 3-Methylhistamine => NH3 + H2O2 + Methylimidazoleacetaldehyde  (cytosol)
   Genes: CP102262_1_789

29. 3-Methoxytyramine:oxygen oxidoreductase (deaminating) (copper-containing) (rxn03342_c0), EC 1.4.3.4
   H2O + O2 + 3-Methoxytyramine => NH3 + H2O2 + 3-Methoxy-4-hydroxyphenylacetaldehyde  (cytosol)
   Genes: CP102262_1_789

30. L-Normetanephrine:oxygen oxidoreductase (deaminating) (copper-containing) (rxn03345_c0), EC 1.4.3.4
   H2O + O2 + L-Normetanephrine => NH3 + H2O2 + 3-Methoxy-4-hydroxyphenylglycolaldehyde  (cytosol)
   Genes: CP102262_1_789

31. 3-Methoxy-4-hydroxyphenylglycolaldehyde:NAD+ oxidoreductase (rxn03343_c0), EC 1.2.1.3
   H2O + NAD + 3-Methoxy-4-hydroxyphenylglycolaldehyde <=> 2 H+ + NADH + Vanillylmandelic acid  (cytosol)

32. L-Metanephrine:oxygen oxidoreductase (deaminating) (flavin-containing) (rxn03346_c0), EC 1.4.3.4
   H2O + O2 + L-Metanephrine => H2O2 + Methanamine + 3-Methoxy-4-hydroxyphenylglycolaldehyde  (cytosol)
   Genes: CP102262_1_789

33. 3-Hydroxykynurenamine:oxygen oxidoreductase(deaminating)(flavin-containing) (rxn03358_c0), EC 1.4.3.4
   O2 + 3-Hydroxykynurenamine => NH3 + H2O2 + Quinoline-4,8-diol  (cytosol)
   Genes: CP102262_1_789

34. 5-Hydroxykynurenamine:oxygen oxidoreductase(deaminating)(flavin-containing) (rxn03359_c0), EC 1.4.3.4
   O2 + 5-Hydroxykynurenamine => NH3 + H2O2 + Quinoline-4,6-diol  (cytosol)
   Genes: CP102262_1_789

35. Chloroacetaldehyde:NAD+ oxidoreductase (rxn03598_c0), EC 1.2.1.3
   H2O + NAD + 2-Chloroethanal <=> 2 H+ + NADH + Chloroacetic acid  (cytosol)

36. Aldehyde:NAD+ oxidoreductase (rxn04234_c0), EC 1.2.1.3
   H2O + NAD + Perillaldehyde <=> 2 H+ + NADH + Perillic acid  (cytosol)

37. 1-octanal dehydrogenase (NAD+) (rxn09975_c0), EC 1.2.1.3
   H2O + NAD + octanal <=> 2 H+ + NADH + octanoate  (cytosol)

38. fatty aldehyde dehydrogenase (rxn19124_c0), EC 1.2.1.3
   H2O + NAD + 1-Octanal <=> 2 H+ + NADH + octanoate  (cytosol)

39. didemethylcitalopram:oxygen oxidoreductase(deaminating)(flavin-containing) (rxn11875_c0), EC 1.4.3.4
   H2O + O2 + Didemethylcitalopram => NH3 + H2O2 + Citalopram aldehyde  (cytosol)
   Genes: CP102262_1_789

40. Citalopram:oxygen oxidoreductase(deaminating)(flavin-containing) (rxn12038_c0), EC 1.4.3.4
   H2O + O2 + Citalopram => H2O2 + Citalopram aldehyde + (CH3)2NH  (cytosol)
   Genes: CP102262_1_789

41. Demethylcitalopram:oxygen oxidoreductase(deaminating)(flavin-containing) (rxn12039_c0), EC 1.4.3.4
   H2O + O2 + Demethylcitalopram => H2O2 + Methanamine + Citalopram aldehyde  (cytosol)
   Genes: CP102262_1_789

42. aldehyde dehydrogenase, putative / antiquitin, putative (rxn31363_c0), EC 1.2.1.3
   H2O + NADP + Acetaldehyde => 2 H+ + NADPH + Acetate  (cytosol)

43. 3-Butyn-1-al:NAD+ oxidoreductase (rxn33160_c0), EC 1.2.1.3
   H2O + NAD + 3-Butyn-1-al <=> 2 H+ + NADH + 3-Butynoate  (cytosol)